# Glyoxylate and dicarboxylate metabolism - Methanosarcina sp. Kolksee
KEGG pathway mek00630
Organism: Methanosarcina sp. Kolksee (Prokaryotes > Archaea > Methanobacteriota > Methanosarcina)
Derived from the reference map by orthology, which does not show that the pathway is active here.
Class: Metabolism > Carbohydrate metabolism

## Glyoxylate cycle (module M00012, partly present)
Step 1: Acetyl-CoA + Oxaloacetate <=> Citrate. Citrate + CoA <=> Acetyl-CoA + H2O + Oxaloacetate (R00351, EC 2.3.3.1). Catalysed by citrate synthase: MSKOL_0297.
Step 2: Citrate <=> cis-Aconitate. Citrate <=> cis-Aconitate + H2O (R01325, EC 4.2.1.3). Catalysed by aconitate hydratase A / 2-methylisocitrate dehydratase: MSKOL_0296.
Step 3: cis-Aconitate <=> Isocitrate. Isocitrate <=> cis-Aconitate + H2O (R01900, EC 4.2.1.3). Catalysed by aconitate hydratase A / 2-methylisocitrate dehydratase: MSKOL_0296.
Step 4: Isocitrate => Glyoxylate. Reaction R00479. No gene is listed for this step.
Step 5: Acetyl-CoA + Glyoxylate => (S)-Malate. Reaction R00472 or R00473 then R10612. No gene is listed for this step.
Step 6: (S)-Malate <=> Oxaloacetate. (S)-Malate + NAD+ <=> Oxaloacetate + NADH + H+ (R00342, EC 1.1.1.37). Catalysed by malate dehydrogenase: MSKOL_0418.

## Further reactions
  Acetyl-CoA => Acetoacetyl-CoA. 2 Acetyl-CoA <=> CoA + Acetoacetyl-CoA (R00238, EC 2.3.1.9). Catalysed by acetyl-CoA C-acetyltransferase: MSKOL_2879.
  D-Ribulose 1,5-bisphosphate => 2-Phosphoglycolate + 3-Phospho-D-glycerate. D-Ribulose 1,5-bisphosphate + Oxygen <=> 3-Phospho-D-glycerate + 2-Phosphoglycolate (R03140, EC 4.1.1.39). Catalysed by ribulose-bisphosphate carboxylase large chain: MSKOL_3383.
  2-Phosphoglycolate => Glycolate. 2-Phosphoglycolate + H2O <=> Glycolate + Orthophosphate (R01334, EC 3.1.3.18). Catalysed by phosphoglycolate phosphatase: MSKOL_1587; phosphoglycolate phosphatase: MSKOL_1544.
  Glycolate + Oxygen <=> Glyoxylate + Hydrogen peroxide (R00475, EC 1.1.3.15). Catalysed by glycolate dehydrogenase FAD-linked subunit: MSKOL_0056.
  Glycine => L-Serine. 5,10-Methylenetetrahydrofolate + Glycine + H2O <=> Tetrahydrofolate + L-Serine (R00945, EC 2.1.2.1). Catalysed by glycine hydroxymethyltransferase: MSKOL_1009.
  Glycolate => Glyoxylate. Glycolate + Acceptor <=> Glyoxylate + Reduced acceptor (R00476, EC 1.1.99.14). Catalysed by glycolate dehydrogenase FAD-linked subunit: MSKOL_0056.
  L-Glutamate => L-Glutamine. ATP + L-Glutamate + Ammonia <=> ADP + Orthophosphate + L-Glutamine (R00253, EC 6.3.1.2). Catalysed by glutamine synthetase: MSKOL_1236, MSKOL_3198.
  Acetate => Acetyl-CoA. ATP + Acetate + CoA <=> AMP + Diphosphate + Acetyl-CoA (R00235, EC 6.2.1.1). Catalysed by acetyl-CoA synthetase: MSKOL_1229.
  N-Formylderivatives => Formate. L-Formylkynurenine + H2O <=> Formate + L-Kynurenine (R01959, EC 3.5.1.9). Catalysed by arylformamidase: MSKOL_0663.

## Modules complete in this genome
  Pentose bisphosphate pathway (nucleoside degradation), archaea, nucleoside/NMP => 3-PGA/glycerone phosphate (M00968)
